# Phosphonate and phosphinate metabolism - Aureimonas sp. OT7
KEGG pathway aala00440
Organism: Aureimonas sp. OT7 (Prokaryotes > Bacteria > Alphaproteobacteria > Aureimonas)
Derived from the reference map by orthology, which does not show that the pathway is active here.
Class: Metabolism > Metabolism of other amino acids

Reactions:
* Methylphosphonate => alpha-D-Ribose 1-methylphosphonate 5-triphosphate. ATP + Methylphosphonate <=> alpha-D-Ribose 1-methylphosphonate 5-triphosphate + Adenine (R10185, EC 2.7.8.37). Catalysed by alpha-D-ribose 1-methylphosphonate 5-triphosphate synthase subunit PhnL: phnL (IGS74_11525); alpha-D-ribose 1-methylphosphonate 5-triphosphate synthase subunit PhnI: IGS74_11540; alpha-D-ribose 1-methylphosphonate 5-triphosphate synthase subunit PhnH: phnH (IGS74_11545); alpha-D-ribose 1-methylphosphonate 5-triphosphate synthase subunit PhnG: phnG (IGS74_11550).
* alpha-D-Ribose 1-methylphosphonate 5-triphosphate => alpha-D-Ribose 1-methylphosphonate 5-phosphate. alpha-D-Ribose 1-methylphosphonate 5-triphosphate + H2O <=> alpha-D-Ribose 1-methylphosphonate 5-phosphate + Diphosphate (R10186, EC 3.6.1.63). Catalysed by alpha-D-ribose 1-methylphosphonate 5-triphosphate diphosphatase: IGS74_11500.
* alpha-D-Ribose 1-methylphosphonate 5-phosphate => Methane + alpha-D-Ribose 1,2-cyclic phosphate 5-phosphate. alpha-D-Ribose 1-methylphosphonate 5-phosphate + S-Adenosyl-L-methionine + Reduced acceptor <=> alpha-D-Ribose 1,2-cyclic phosphate 5-phosphate + Methane + L-Methionine + 5'-Deoxyadenosine + Acceptor (R10204, EC 4.7.1.1). Catalysed by alpha-D-ribose 1-methylphosphonate 5-phosphate C-P lyase: IGS74_11535.
* alpha-D-Ribose 1,2-cyclic phosphate 5-phosphate => D-Ribose 1,5-bisphosphate. alpha-D-Ribose 1,2-cyclic phosphate 5-phosphate + H2O <=> D-Ribose 1,5-bisphosphate (R10205, EC 3.1.4.55). Catalysed by phosphoribosyl 1,2-cyclic phosphate phosphodiesterase: IGS74_11870.
